# Carbapenem biosynthesis - Clostridium sp. SY8519
KEGG pathway cls00332
Organism: Clostridium sp. SY8519 (Prokaryotes > Bacteria > Clostridia > Clostridium)
Derived from the reference map by orthology, which does not show that the pathway is active here.
Class: Metabolism > Biosynthesis of other secondary metabolites

Carbapenems are broad-spectrum beta-lactam antibiotics, which are often considered as the antibiotics of last resort. A naturally occurring carbapenem, thienamycin, was first discovered in Streptomyces cattleya. This diagram shows how a simple carbapenem, carbapenem-3-carboxylate, is synthesized from malonyl-CoA and pyrroline-5-carboxylate. For structurally complex carbapenems, such as thienamycin, olivanic acid, epi-thienamycin and carbapenems of the OA-6129 group, uncertainty remains about the mechanism and timing for the inversion of the C-5 carbapenam bridgehead, the desaturation of the C-2/C-3 bond and the attachment of the C-2 and C-6 side chains.

Reactions
- L-Glutamate => L-Glutamyl 5-phosphate. ATP + L-Glutamate <=> ADP + L-Glutamyl 5-phosphate (R00239, EC 2.7.2.11). Catalysed by glutamate 5-kinase: CXIVA_23160.
- L-Glutamyl 5-phosphate => L-Glutamate 5-semialdehyde. L-Glutamate 5-semialdehyde + Orthophosphate + NADP+ <=> L-Glutamyl 5-phosphate + NADPH + H+ (R03313, EC 1.2.1.41). Catalysed by glutamate-5-semialdehyde dehydrogenase: ProA (CXIVA_02860).

Compounds on the reference map, across all species
CoA; L-Glutamate; Malonyl-CoA; L-Cysteine; L-Proline; Pantetheine; Pantetheine 4'-phosphate; L-Glutamate 5-semialdehyde; L-Glutamyl 5-phosphate; (S)-1-Pyrroline-5-carboxylate; Thienamycin; (5R)-Carbapen-2-em-3-carboxylate; Epithienamycin E; (2S,5S)-trans-Carboxymethylproline; (3S,5S)-Carbapenam-3-carboxylic acid; 8-Dehydroxythienamycin; Northienamycin; OA-6129 B1; OA-6129 B2; N-Acetylthienamycin; Epithienamycin F; OA-6129 A; OA-6129 C; MM 4550; Deacetylepithienamycin F; C20817; C20818; C20819; 2,3-Dihydrothienamycin; C20821; C20822; C20823

Related pathways
- Arginine and proline metabolism
